Methane metabolism in Lacticaseibacillus casei
Subsystem of Lactobacillus casei strain W16 (Tjmoutinho/Lactobacillus), a genome-scale metabolic model of Lacticaseibacillus casei. It holds 4 reactions and 6 genes.
The model file names no subsystems; reactions are grouped by the subsystem or pathway that their identifiers have in BiGG, VMH, KEGG or MetaCyc, so a group may be only a fragment of its pathway.

reaction | equation | compartment | EC | gene rule | PMID
rxn03644_c: D-arabino-hex-3-ulose-6-phosphate isomerase | D-arabino-6-Phospho-hex-3-ulose ⇌ D-fructose-6-phosphate | cytosol | 5.3.1.27 | 1582__SBML_DOTUSBML_DOT__peg_._1776 | -
rxn00545_c: ATP:D-fructose-6-phosphate 1-phosphotransferase | ATP + D-fructose-6-phosphate ⇌ ADP + H+ + D-fructose-1,6-bisphosphate | cytosol | 2.7.1.11 | 1582__SBML_DOTUSBML_DOT__peg_._389 or 1582__SBML_DOTUSBML_DOT__peg_._1427 | -
rxn00549_c: D-Fructose-1,6-bisphosphate 1-phosphohydrolase | H2O + D-fructose-1,6-bisphosphate → Phosphate + D-fructose-6-phosphate | cytosol | 3.1.3.11 | 1582__SBML_DOTUSBML_DOT__peg_._2396 or 1582__SBML_DOTUSBML_DOT__peg_._1428 | -
rxn00786_c: D-fructose-1,6-bisphosphate D-glyceraldehyde-3-phosphate-lyase (glycerone-phosphate-forming) | D-fructose-1,6-bisphosphate ⇌ Glycerone-phosphate + Glyceraldehyde3-phosphate | cytosol | 4.1.2.13 | 1582__SBML_DOTUSBML_DOT__peg_._2280 | -